2,3-dihydroxybenzoate degradation in Flavonifractor plautii
Subsystem of YL31 (AGStecher/OMM12-Resource), a genome-scale metabolic model of Flavonifractor plautii. It holds 3 reactions and 1 gene.

1. 4-Oxalocrotonate carboxy-lyase (rxn01894_c0), EC 4.1.1.77
   H+ + 4-Oxalocrotonate → CO2 + Oxopent-4-enoate  (cytosol)
   Genes: QQR04704_1

2. 2-Oxo-5-methyl-cis-muconate carboxy-lyase (rxn03675_c0), EC 4.1.1.77
   H+ + 2-Oxo-5-methyl-cis-muconate → CO2 + 2-Hydroxy-cis-hex-2,4-dienoate  (cytosol)
   Genes: QQR04704_1

3. 4-oxalocrotonate carboxy-lyase (rxn18926_c0), EC 4.1.1.77
   H+ + (2Z)-5-oxohex-2-enedioate → CO2 + 2-keto-4-pentenoate  (cytosol)
   Genes: QQR04704_1